One subsystem of miBC2022_Anaerotardibacter_muris_CLA_AA_M13-draft (thh32/MiMiC2), a genome-scale metabolic model of an organism or community that the file does not name: 4 reactions and 3 genes.

reaction | equation | compartment | EC | gene rule | PMID
ATP:L-aspartate 4-phosphotransferase | ATP + L-Aspartate <=> ADP + 4-Phospho-L-aspartate | cytosol | 2.7.2.4 | NODE_7_length_90798_cov_54.412892_68207_69397 | -
L-Aspartate-4-semialdehyde:NADP+ oxidoreductase (phosphorylating) | Phosphate + NADP + L-Aspartate4-semialdehyde <=> H+ + NADPH + 4-Phospho-L-aspartate | cytosol | 1.2.1.11 | NODE_7_length_90798_cov_54.412892_69490_70524 | -
L-Homoserine:NAD+ oxidoreductase | H+ + NADH + L-Aspartate4-semialdehyde => NAD + L-Homoserine | cytosol | 1.1.1.3 | NODE_1_length_475860_cov_74.251346_397858_396770 | -
L-Homoserine:NADP+ oxidoreductase | H+ + NADPH + L-Aspartate4-semialdehyde => NADP + L-Homoserine | cytosol | 1.1.1.3 | NODE_1_length_475860_cov_74.251346_397858_396770 | -

Genes: NODE_7_length_90798_cov_54.412892_68207_69397, NODE_1_length_475860_cov_74.251346_397858_396770, NODE_7_length_90798_cov_54.412892_69490_70524

Subsystem: L-homoserine biosynthesis